AGORA2 Salmonella enterica subsp enterica serovar Enteritidis str 648899 3 17: Propanoate metabolism
Organism: Salmonella enterica subsp enterica serovar Enteritidis str 648899 3 17
16 reactions and 37 genes.

- (S)-propane-1,2-diol → H2O + Propanal in the cytosol. S Propane 1 2 diol dehydratase (EC 4.2.1.28), encoded by (WP_001256896.1 or SEEE9317_RS27595) or (SEEE9317_RS27605 or WP_001090597.1) or (SEEE9317_RS27600 or WP_000405052.1). MetaNetX MNXR7633.
- 2-Hydroxybutyrate + NAD+ ⇌ 2-Oxobutanoate + H+ + NADH in the cytosol. 2-Hydroxybutyrate:NAD+ Oxidoreductase (EC 1.1.1.27), encoded by SEEE9317_RS34235. Rhea 36374; KEGG R01000; MetaNetX MNXR94796.
- 2-Oxobutanoate + CoA → Formate + Propanoyl-CoA in the cytosol. 2-Oxobutanoate formate lyase (EC 2.3.1.54), encoded by (SEEE9317_RS31180 or SEEE9317_RS41870 or SEEE9317_RS40815 or SEEE9317_RS40155) or SEEE9317_RS40815. MetaNetX MNXR3938.
- H2O + Oxaloacetate + Propanoyl-CoA → 2-methylcitrate(3-) + CoA + H+ in the cytosol. 2-Methylcitrate Synthase (EC 2.3.3.5), encoded by (SEEE9317_RS35580 or WP_000132748.1) or SEEE9317_RS37355. Rhea 23783; KEGG R00931; MetaNetX MNXR101417.
- 2-methylcitrate(3-) → (Z)-but-2-ene-1,2,3-tricarboxylate + H2O in the cytosol. 2-methylcitrate dehydratase (EC 4.2.1.79), encoded by WP_001719474.1 or SEEE9317_RS44785. MetaNetX MNXR33677.
- (Z)-but-2-ene-1,2,3-tricarboxylate + H2O → (2S,3R)-3-hydroxybutane-1,2,3-tricarboxylate in the cytosol. 2-methylisocitrate dehydratase (EC 4.2.1.99), no gene assigned.
- (2S,3R)-3-hydroxybutane-1,2,3-tricarboxylate ⇌ Pyruvate + Succinate in the cytosol. methylisocitrate lyase (EC 4.1.3.30), encoded by WP_000052230.1 or SEEE9317_RS35585. MetaNetX MNXR3442.
- Malonyl-CoA + Pyruvate ⇌ Acetyl-CoA + Oxaloacetate in the cytosol. Malonyl CoA pyruvate carboxytransferase, encoded by SEEE9317_RS25005. MetaNetX MNXR14578.
- (S)-methylmalonyl-CoA(5-) + Pyruvate ⇌ Oxaloacetate + Propanoyl-CoA in the cytosol. S 2 Methyl 3 oxopropanoyl CoA pyruvate carboxyltransferase, encoded by SEEE9317_RS25005. MetaNetX MNXR84576.
- phosphate + Propanoyl-CoA → CoA + Propanoyl phosphate in the cytosol. Phosphate acetyltransferase (EC 2.3.1.8), encoded by SEEE9317_RS35475 or WP_000086692.1 or WP_000582935.1. MetaNetX MNXR4501.
- ADP + Propanoyl phosphate ⇌ ATP + Propionate in the cytosol. Propionate kinase (EC 2.7.2.1), encoded by (WP_000095689.1 or SEEE9317_RS35480 or SEEE9317_RS40810) or (WP_000120647.1 or SEEE9317_RS40810) or SEEE9317_RS46360 or (SEEE9317_RS40810 or WP_000120647.1). MetaNetX MNXR4375.
- ATP + CoA + Propionate → ADP + phosphate + Propanoyl-CoA in the cytosol. Acetate Coenzyme A Ligase (ADP-Forming) (EC 6.2.1.13), encoded by (WP_000010206.1 or SEEE9317_RS44790) and (SEEE9317_RS27410 or WP_000083871.1). MetaNetX MNXR95221.
- ATP + CoA + Propionate → AMP + Propanoyl-CoA + Diphosphate in the cytosol. Acetyl Coenzyme A Synthase (Propionate) (EC 6.2.1.17), encoded by WP_000010206.1 or SEEE9317_RS44790. MetaNetX MNXR95222.
- 3-hydroxypropionate + NAD+ ⇌ H+ + 3-oxopropanoate + NADH in the cytosol. 3-Hydroxypropionate Dehydrogenase (EC 1.1.1.59), encoded by SEEE9317_RS46995. MetaNetX MNXR161.
- CoA + 3-oxopropanoate + NADP+ ⇌ H+ + Malonyl-CoA + NADPH in the cytosol. 3-Oxopropanoate:NADP+ oxidoreductase (decarboxylating, CoA-acetylating), encoded by WP_000799940.1 or WP_001289141.1 or SEEE9317_RS33020. MetaNetX MNXR8994.
- Acetoacetate + ATP + CoA → Acetoacetyl-CoA + AMP + Diphosphate in the cytosol. Acetoacetyl Coenzyme A:Acetate Coa-Transferase (EC 6.2.1.16), encoded by unknown gene and (WP_000758418.1 or SEEE9317_RS33540). Rhea 16120; KEGG R01357; MetaNetX MNXR95136.